# Epithelial cell signaling in Helicobacter pylori infection - Campylobacter coli CVM N29710
KEGG pathway ccc05120
Organism: Campylobacter coli CVM N29710 (Prokaryotes > Bacteria > Campylobacterota > Campylobacter)
Genes are placed on KEGG's reference pathway by orthology. The organism may not use every step.
Class: Human Diseases > Infectious disease: bacterial

Genes
  G157_08825: cmgb11 [K03196; EC 7.4.2.8]
  G157_05335: peptidase, U32 family protein [K08303; EC 3.4.-.-]
